A KEGG organism pathway
Organism: Sphingobacterium thalpophilum (Prokaryotes > Bacteria > Bacteroidota > Sphingobacterium)
The steps and any description are KEGG's general ones. This genome's genes are matched to them by orthology.

Reaction sequence 1:
(1) Pyruvate => (S)-2-Acetolactate. (S)-2-Acetolactate + CO2 <=> 2 Pyruvate (R00226, EC 2.2.1.6). Catalysed by acetolactate synthase I/II/III large subunit: ilvB (NCTC11429_02069); acetolactate synthase I/III small subunit: ilvH (NCTC11429_02068).
(2) (S)-2-Acetolactate <=> 3-Hydroxy-3-methyl-2-oxobutanoic acid (R05071, EC 1.1.1.86). Catalysed by ketol-acid reductoisomerase: ilvC (NCTC11429_02066).
(3) 3-Hydroxy-3-methyl-2-oxobutanoic acid => (R)-2,3-Dihydroxy-3-methylbutanoate. (R)-2,3-Dihydroxy-3-methylbutanoate + NADP+ <=> 3-Hydroxy-3-methyl-2-oxobutanoic acid + NADPH + H+ (R04440, EC 1.1.1.86). Catalysed by ketol-acid reductoisomerase: ilvC.
  Alternative to steps 2-3: (S)-2-Acetolactate => (R)-2,3-Dihydroxy-3-methylbutanoate. (R)-2,3-Dihydroxy-3-methylbutanoate + NADP+ <=> (S)-2-Acetolactate + NADPH + H+ (R04439, EC 1.1.1.86). Catalysed by ketol-acid reductoisomerase: ilvC.
(4) (R)-2,3-Dihydroxy-3-methylbutanoate => 3-Methyl-2-oxobutanoic acid. (R)-2,3-Dihydroxy-3-methylbutanoate <=> 3-Methyl-2-oxobutanoic acid + H2O (R04441, EC 4.2.1.9). Catalysed by dihydroxy-acid dehydratase: ilvD_1 (NCTC11429_00207), ilvD_2 (NCTC11429_02070).
(5) 3-Methyl-2-oxobutanoic acid <=> L-Valine. L-Valine + 2-Oxoglutarate <=> 3-Methyl-2-oxobutanoic acid + L-Glutamate (R01214, EC 2.6.1.42). Catalysed by branched-chain amino acid aminotransferase: ilvE_1 (NCTC11429_02071), ilvE_2 (NCTC11429_02237), pabC (NCTC11429_03445).
(6) New starting compound: 2-Oxobutanoate => (S)-2-Aceto-2-hydroxybutanoate. Pyruvate + 2-Oxobutanoate <=> (S)-2-Aceto-2-hydroxybutanoate + CO2 (R08648, EC 2.2.1.6). Catalysed by acetolactate synthase I/II/III large subunit: ilvB; acetolactate synthase I/III small subunit: ilvH.
(7) (S)-2-Aceto-2-hydroxybutanoate <=> (R)-3-Hydroxy-3-methyl-2-oxopentanoate (R05069, EC 1.1.1.86). Catalysed by ketol-acid reductoisomerase: ilvC.
(8) (R)-3-Hydroxy-3-methyl-2-oxopentanoate => (R)-2,3-Dihydroxy-3-methylpentanoate. (R)-2,3-Dihydroxy-3-methylpentanoate + NADP+ <=> (R)-3-Hydroxy-3-methyl-2-oxopentanoate + NADPH + H+ (R05068, EC 1.1.1.86). Catalysed by ketol-acid reductoisomerase: ilvC.
(9) (R)-2,3-Dihydroxy-3-methylpentanoate => (S)-3-Methyl-2-oxopentanoic acid. (R)-2,3-Dihydroxy-3-methylpentanoate <=> (S)-3-Methyl-2-oxopentanoic acid + H2O (R05070, EC 4.2.1.9). Catalysed by dihydroxy-acid dehydratase: ilvD_1, ilvD_2.
(10) (S)-3-Methyl-2-oxopentanoic acid <=> L-Isoleucine. L-Isoleucine + 2-Oxoglutarate <=> (S)-3-Methyl-2-oxopentanoic acid + L-Glutamate (R02199, EC 2.6.1.42). Catalysed by branched-chain amino acid aminotransferase: ilvE_1, ilvE_2, pabC.

Reaction sequence 2:
(1) Oxaloacetate + Acetyl-CoA => Citrate. Citrate + CoA <=> Acetyl-CoA + H2O + Oxaloacetate (R00351, EC 2.3.3.1, 2.3.3.5). Catalysed by citrate synthase: gltA2 (NCTC11429_02292); 2-methylcitrate synthase: prpC (NCTC11429_04835).
(2) Citrate => Isocitrate. Citrate <=> cis-Aconitate + H2O (R01325, EC 4.2.1.3). Catalysed by aconitate hydratase 2 / 2-methylisocitrate dehydratase: acnB (NCTC11429_04734); aconitate hydratase A / 2-methylisocitrate dehydratase: citB (NCTC11429_04187), acn (NCTC11429_04733). Then: Isocitrate <=> cis-Aconitate + H2O (R01900, EC 4.2.1.3). Catalysed by aconitate hydratase 2 / 2-methylisocitrate dehydratase: acnB; aconitate hydratase A / 2-methylisocitrate dehydratase: citB, acn. Alternatively: Citrate <=> Isocitrate (R01324, EC 4.2.1.3). Catalysed by aconitate hydratase 2 / 2-methylisocitrate dehydratase: acnB; aconitate hydratase A / 2-methylisocitrate dehydratase: citB, acn.
(3) Isocitrate => 2-Oxoglutarate. Isocitrate + NADP+ <=> Oxalosuccinate + NADPH + H+ (R01899, EC 1.1.1.42). Catalysed by isocitrate dehydrogenase: icd_1 (NCTC11429_03464), icd_2 (NCTC11429_04612). Then: Oxalosuccinate <=> 2-Oxoglutarate + CO2 (R00268, EC 1.1.1.42). Catalysed by isocitrate dehydrogenase: icd_1, icd_2. Alternatively: Isocitrate + NADP+ <=> 2-Oxoglutarate + CO2 + NADPH + H+ (R00267, EC 1.1.1.42). Catalysed by isocitrate dehydrogenase: icd_1, icd_2.

Reaction sequence 3:
(1) 3-Methyl-2-oxobutanoic acid + Acetyl-CoA => alpha-Isopropylmalate. alpha-Isopropylmalate + CoA <=> Acetyl-CoA + 3-Methyl-2-oxobutanoic acid + H2O (R01213, EC 2.3.3.13). Catalysed by 2-isopropylmalate synthase: leuA_1 (NCTC11429_02060), leuA_2 (NCTC11429_04128).
(2) alpha-Isopropylmalate => (2R,3S)-3-Isopropylmalate. alpha-Isopropylmalate <=> 2-Isopropylmaleate + H2O (R03968, EC 4.2.1.33). Catalysed by 3-isopropylmalate/(R)-2-methylmalate dehydratase large subunit: leuC (NCTC11429_02065); 3-isopropylmalate/(R)-2-methylmalate dehydratase small subunit: leuD (NCTC11429_02063). Then: (2R,3S)-3-Isopropylmalate <=> 2-Isopropylmaleate + H2O (R04001, EC 4.2.1.33). Catalysed by 3-isopropylmalate/(R)-2-methylmalate dehydratase large subunit: leuC; 3-isopropylmalate/(R)-2-methylmalate dehydratase small subunit: leuD.
(3) (2R,3S)-3-Isopropylmalate => 4-Methyl-2-oxopentanoate. (2R,3S)-3-Isopropylmalate + NAD+ <=> (2S)-2-Isopropyl-3-oxosuccinate + NADH + H+ (R04426, EC 1.1.1.85). Catalysed by 3-isopropylmalate dehydrogenase: leuB (NCTC11429_02061). Then: 4-Methyl-2-oxopentanoate + CO2 <=> (2S)-2-Isopropyl-3-oxosuccinate (R01652). Non-enzymatic.

Reaction sequence 4 (genes listed for only part of it):
(1) L-Glutamate => N-Acetyl-L-glutamate. Reaction R00259. No gene is listed for this step.
(2) N-Acetyl-L-glutamate => N-Acetyl-L-glutamate 5-phosphate. ATP + N-Acetyl-L-glutamate <=> ADP + N-Acetyl-L-glutamate 5-phosphate (R02649, EC 2.7.2.8). Catalysed by acetylglutamate kinase: argB (NCTC11429_01009).
(3) N-Acetyl-L-glutamate 5-phosphate => N-Acetyl-L-glutamate 5-semialdehyde. N-Acetyl-L-glutamate 5-semialdehyde + Orthophosphate + NADP+ <=> N-Acetyl-L-glutamate 5-phosphate + NADPH + H+ (R03443, EC 1.2.1.38). Catalysed by N-acetyl-gamma-glutamyl-phosphate reductase: argC (NCTC11429_00973).
(4) N-Acetyl-L-glutamate 5-semialdehyde => N-Acetylornithine. N-Acetylornithine + 2-Oxoglutarate <=> N-Acetyl-L-glutamate 5-semialdehyde + L-Glutamate (R02283, EC 2.6.1.11). Catalysed by acetylornithine/N-succinyldiaminopimelate aminotransferase: argD_1 (NCTC11429_01011), argD_3 (NCTC11429_02626).
(5) N-Acetylornithine => L-Ornithine. N-Acetylornithine + H2O <=> Acetate + L-Ornithine (R00669, EC 3.5.1.16). Catalysed by acetylornithine deacetylase: argE (NCTC11429_01007).

Reaction sequence 5 (genes listed for only part of it):
(1) Pyruvate => (R)-2-Methylmalate. Reaction R07399. No gene is listed for this step.
(2) (R)-2-Methylmalate => 2-Methylmaleate. (R)-2-Methylmalate <=> 2-Methylmaleate + H2O (R03896, EC 4.2.1.35). Catalysed by 3-isopropylmalate/(R)-2-methylmalate dehydratase large subunit: leuC; 3-isopropylmalate/(R)-2-methylmalate dehydratase small subunit: leuD.
(3) 2-Methylmaleate => D-erythro-3-Methylmalate. 2-Methylmaleate + H2O <=> D-erythro-3-Methylmalate (R03898, EC 4.2.1.35). Catalysed by 3-isopropylmalate/(R)-2-methylmalate dehydratase large subunit: leuC; 3-isopropylmalate/(R)-2-methylmalate dehydratase small subunit: leuD.
(4) D-erythro-3-Methylmalate => 2-Oxobutanoate. 2-Oxobutanoate + CO2 + NADH + H+ <=> D-erythro-3-Methylmalate + NAD+ (R00994, EC 1.1.1.85). Catalysed by 3-isopropylmalate dehydrogenase: leuB.

Further reactions:
  L-Aspartate => 4-Phospho-L-aspartate. ATP + L-Aspartate <=> ADP + 4-Phospho-L-aspartate (R00480, EC 2.7.2.4). Catalysed by aspartate kinase: lysC_1 (NCTC11429_03468), lysC_2 (NCTC11429_04470).
  4-Phospho-L-aspartate => L-Aspartate 4-semialdehyde. L-Aspartate 4-semialdehyde + Orthophosphate + NADP+ <=> 4-Phospho-L-aspartate + NADPH + H+ (R02291, EC 1.2.1.11). Catalysed by aspartate-semialdehyde dehydrogenase: asd (NCTC11429_01831).
  Links 2-Oxoglutarate + L-Phenylalanine and L-Glutamate + Phenylpyruvate. L-Phenylalanine + 2-Oxoglutarate <=> Phenylpyruvate + L-Glutamate (R00694, EC 2.6.1.1). Catalysed by aspartate aminotransferase: NCTC11429_02588, aspC (NCTC11429_04720).
  Links 2-Oxoglutarate + L-Tyrosine and L-Glutamate + 3-(4-Hydroxyphenyl)pyruvate. L-Tyrosine + 2-Oxoglutarate <=> 3-(4-Hydroxyphenyl)pyruvate + L-Glutamate (R00734, EC 2.6.1.1). Catalysed by aspartate aminotransferase: NCTC11429_02588, aspC.
  2-Oxoglutarate => Succinyl-CoA. 2-Oxoglutarate + CoA + NAD+ <=> Succinyl-CoA + CO2 + NADH + H+ (R08549, EC 1.2.1.105). Catalysed by 2-oxoglutarate dehydrogenase E1 component: sucA (NCTC11429_02530); dihydrolipoyl dehydrogenase: lpdG (NCTC11429_00774), lpd (NCTC11429_00777); 2-oxoglutarate dehydrogenase E2 component (dihydrolipoamide succinyltransferase): sucB (NCTC11429_02529), pdhC_2 (NCTC11429_02652).
  2-Oxoadipate => Glutaryl-CoA. 2-Oxoadipate + CoA + NAD+ <=> Glutaryl-CoA + CO2 + NADH + H+ (R01933, EC 1.2.1.-). Catalysed by dihydrolipoyl dehydrogenase: lpdG, lpd; 2-oxoglutarate dehydrogenase E2 component (dihydrolipoamide succinyltransferase): sucB, pdhC_2.
  Pyruvate => Acetyl-CoA. Pyruvate + CoA + NAD+ <=> Acetyl-CoA + CO2 + NADH + H+ (R00209, EC 1.2.1.104). Catalysed by pyruvate dehydrogenase E1 component subunit alpha: acoA (NCTC11429_01070); pyruvate dehydrogenase E1 component subunit beta: bfmBAB (NCTC11429_01600); dihydrolipoyl dehydrogenase: lpdG, lpd; pyruvate dehydrogenase E2 component (dihydrolipoyllysine-residue acetyltransferase): pdhC_1 (NCTC11429_01069).
  3-Methyl-2-oxobutanoic acid => 2-Methylpropanoyl-CoA. 3-Methyl-2-oxobutanoic acid + CoA + NAD+ <=> 2-Methylpropanoyl-CoA + CO2 + NADH + H+ (R01210, EC 1.2.1.25). Catalysed by dihydrolipoyl dehydrogenase: lpdG, lpd.
  2-Oxobutanoate <=> (S)-2-Aminobutanoate. (S)-2-Aminobutanoate + 2-Oxoglutarate <=> 2-Oxobutanoate + L-Glutamate (R10991, EC 2.6.1.42). Catalysed by branched-chain amino acid aminotransferase: ilvE_1, ilvE_2, pabC.
  (S)-3-Methyl-2-oxopentanoic acid => (S)-2-Methylbutanoyl-CoA. (S)-3-Methyl-2-oxopentanoic acid + CoA + NAD+ <=> (S)-2-Methylbutanoyl-CoA + CO2 + NADH + H+ (R03171, EC 1.2.1.25). Catalysed by dihydrolipoyl dehydrogenase: lpdG, lpd.
  Oxaloacetate <=> L-Aspartate. L-Aspartate + 2-Oxoglutarate <=> Oxaloacetate + L-Glutamate (R00355, EC 2.6.1.1). Catalysed by aspartate aminotransferase: NCTC11429_02588, aspC.
  alpha-Isopropylmalate => (2R,3S)-3-Isopropylmalate. (2R,3S)-3-Isopropylmalate <=> alpha-Isopropylmalate (R10170, EC 4.2.1.33). Catalysed by 3-isopropylmalate/(R)-2-methylmalate dehydratase large subunit: leuC; 3-isopropylmalate/(R)-2-methylmalate dehydratase small subunit: leuD.
  (2R,3S)-3-Isopropylmalate => 4-Methyl-2-oxopentanoate. (2R,3S)-3-Isopropylmalate + NAD+ <=> 4-Methyl-2-oxopentanoate + CO2 + NADH + H+ (R10052, EC 1.1.1.85). Catalysed by 3-isopropylmalate dehydrogenase: leuB.
  4-Methyl-2-oxopentanoate <=> L-Leucine. L-Leucine + 2-Oxoglutarate <=> 4-Methyl-2-oxopentanoate + L-Glutamate (R01090, EC 2.6.1.42). Catalysed by branched-chain amino acid aminotransferase: ilvE_1, ilvE_2, pabC.
  4-Methyl-2-oxopentanoate => 3-Methylbutanoyl-CoA. 4-Methyl-2-oxopentanoate + CoA + NAD+ <=> 3-Methylbutanoyl-CoA + CO2 + NADH + H+ (R01651, EC 1.2.1.25). Catalysed by dihydrolipoyl dehydrogenase: lpdG, lpd.
  2-(2'-Methylthio)ethylmalic acid <=> 3-(2'-Methylthio)ethylmalic acid (R08620, EC 4.2.1.170). Catalysed by 3-isopropylmalate/(R)-2-methylmalate dehydratase large subunit: leuC.
  Links 2-Oxo-5-methylthiopentanoic acid and Homomethionine. 2-Oxo-5-methylthiopentanoic acid + L-Amino acid <=> Homomethionine + 2-Oxo acid (R08622, EC 2.6.1.-). Catalysed by branched-chain amino acid aminotransferase: ilvE_1, ilvE_2, pabC.
  2-(3'-Methylthio)propylmalic acid <=> 3-(3'-Methylthio)propylmalic acid (R08624, EC 4.2.1.170). Catalysed by 3-isopropylmalate/(R)-2-methylmalate dehydratase large subunit: leuC.
  Links 2-Oxo-6-methylthiohexanoic acid and Dihomomethionine. 2-Oxo-6-methylthiohexanoic acid + L-Amino acid <=> Dihomomethionine + 2-Oxo acid (R08626, EC 2.6.1.-). Catalysed by branched-chain amino acid aminotransferase: ilvE_1, ilvE_2, pabC.
  2-(4'-Methylthio)butylmalic acid <=> 3-(4'-Methylthio)butylmalic acid (R08628, EC 4.2.1.170). Catalysed by 3-isopropylmalate/(R)-2-methylmalate dehydratase large subunit: leuC.
  2-(5'-Methylthio)pentylmalic acid <=> 3-(5'-Methylthio)pentylmalic acid (R08634, EC 4.2.1.170). Catalysed by 3-isopropylmalate/(R)-2-methylmalate dehydratase large subunit: leuC.
  2-(6'-Methylthio)hexylmalic acid <=> 3-(6'-Methylthio)hexylmalic acid (R08641, EC 4.2.1.170). Catalysed by 3-isopropylmalate/(R)-2-methylmalate dehydratase large subunit: leuC.
  2-(7'-Methylthio)heptylmalic acid <=> 3-(7'-Methylthio)heptylmalic acid (R08645, EC 4.2.1.170). Catalysed by 3-isopropylmalate/(R)-2-methylmalate dehydratase large subunit: leuC.

This pathway is 2-Oxocarboxylic acid metabolism - Sphingobacterium thalpophilum.
KEGG pathway stha01210
Class: Pathway map

Modules complete in this genome:
  Valine/isoleucine biosynthesis, pyruvate => valine / 2-oxobutanoate => isoleucine (M00019)
  Citrate cycle, first carbon oxidation, oxaloacetate => 2-oxoglutarate (M00010)
  Citrate cycle, second carbon oxidation, 2-oxoglutarate => oxaloacetate (M00011)
  Leucine biosynthesis, 2-oxoisovalerate => 2-oxoisocaproate (M00432)
  Pyruvate oxidation, pyruvate => acetyl-CoA (M00307)
